D-Glutamine and D-glutamate metabolism in Dokdonia donghaensis DSW-1
Subsystem of KBase model GCF_001653755.1, a genome-scale metabolic model of Dokdonia donghaensis DSW-1. It holds 3 reactions and 3 genes.
The model file names no subsystems; reactions are grouped by the subsystem or pathway that their identifiers have in BiGG, VMH, KEGG or MetaCyc, so a group may be only a fragment of its pathway.

reaction | equation | compartment | EC | gene rule | PMID
rxn02286_c0: UDP-N-acetylmuramate:L-alanine ligase (ADP-forming) | ATP + L-Alanine + UDP-MurNAc → ADP + Phosphate + H+ + UDP-N-acetylmuramoyl-L-alanine | cytosol | 6.3.2.8 | I597_RS06590 | -
rxn02008_c0: UDP-N-acetylmuramoyl-L-alanine:D-glutamate ligase(ADP-forming) | ATP + D-Glutamate + UDP-N-acetylmuramoyl-L-alanine → ADP + Phosphate + H+ + UDP-N-acetylmuramoyl-L-alanyl-D-glutamate | cytosol | 6.3.2.9 | I597_RS06575 | -
rxn00193_c0: glutamate racemase | L-Glutamate ⇌ D-Glutamate | cytosol | 5.1.1.3 | I597_RS01555 | -

Genes: I597_RS06590, I597_RS06575, I597_RS01555